MetaCyc:phytyl diphosphate biosynthesis in Arabidopsis thaliana
Subsystem of Model Exported from COBRA Toolbox (emilpaulitz/PCM), a genome-scale metabolic model of Arabidopsis thaliana. It holds 30 reactions and 10 genes.

1. dihydrogeranylgeranyl-diphosphate:NADP+ oxidoreductase (R08754_EXP_1), EC 1.3.1.-
   Nicotinamide adenine dinucleotide phosphate - reduced + 4 H+, proton + Geranylgeranyl_diphosphate + 0.138362 prot_O48741 → Nicotinamide adenine dinucleotide phosphate + Dihydrogeranylgeranyl diphosphate  (chloroplast)
   Genes: POR C [At1g03630]
   Note: Imported from aragem model, gpr from Uniprot

2. tetrahydrogeranylgeranyl-diphosphate:NADP+ oxidoreductase (R08755_EXP_1), EC 1.3.1.-
   Nicotinamide adenine dinucleotide phosphate - reduced + H+, proton + Dihydrogeranylgeranyl diphosphate + 25.4962 prot_O48741 → Nicotinamide adenine dinucleotide phosphate + Tetrahydrogeranylgeranyl diphosphate  (chloroplast)
   Genes: POR C [At1g03630]
   Note: Imported from aragem model, gpr from Uniprot

3. phytyl-diphosphate:NADP+ oxidoreductase (R08756_EXP_1), EC 1.3.1.-
   Nicotinamide adenine dinucleotide phosphate - reduced + Tetrahydrogeranylgeranyl diphosphate + 23.126 prot_O48741 → Nicotinamide adenine dinucleotide phosphate + 2 H+, proton + [PR010401] Phytyl_diphosphate  (chloroplast)
   Genes: POR C [At1g03630]
   Note: Imported from aragem model, gpr from Uniprot

4. dihydrogeranylgeranyl-diphosphate:NADP+ oxidoreductase (R08754_EXP_10), EC 1.3.1.-
   Nicotinamide adenine dinucleotide phosphate - reduced + 4 H+, proton + Geranylgeranyl_diphosphate + 0.138299 prot_Q42536 → Nicotinamide adenine dinucleotide phosphate + Dihydrogeranylgeranyl diphosphate  (chloroplast)
   Genes: PORA [At5g54190]
   Note: Imported from aragem model, gpr from Uniprot

5. tetrahydrogeranylgeranyl-diphosphate:NADP+ oxidoreductase (R08755_EXP_10), EC 1.3.1.-
   Nicotinamide adenine dinucleotide phosphate - reduced + H+, proton + Dihydrogeranylgeranyl diphosphate + 21.4208 prot_Q42536 → Nicotinamide adenine dinucleotide phosphate + Tetrahydrogeranylgeranyl diphosphate  (chloroplast)
   Genes: PORA [At5g54190]
   Note: Imported from aragem model, gpr from Uniprot

6. phytyl-diphosphate:NADP+ oxidoreductase (R08756_EXP_10), EC 1.3.1.-
   Nicotinamide adenine dinucleotide phosphate - reduced + Tetrahydrogeranylgeranyl diphosphate + 19.1154 prot_Q42536 → Nicotinamide adenine dinucleotide phosphate + 2 H+, proton + [PR010401] Phytyl_diphosphate  (chloroplast)
   Genes: PORA [At5g54190]
   Note: Imported from aragem model, gpr from Uniprot

7. dihydrogeranylgeranyl-diphosphate:NADP+ oxidoreductase (R08754_EXP_2), EC 1.3.1.-
   Nicotinamide adenine dinucleotide phosphate - reduced + 4 H+, proton + Geranylgeranyl_diphosphate + 0.128115 prot_Q9LMR3 → Nicotinamide adenine dinucleotide phosphate + Dihydrogeranylgeranyl diphosphate  (chloroplast)
   Genes: AT1G15710 [At1g15710]
   Note: Imported from aragem model, gpr from Uniprot

8. tetrahydrogeranylgeranyl-diphosphate:NADP+ oxidoreductase (R08755_EXP_2), EC 1.3.1.-
   Nicotinamide adenine dinucleotide phosphate - reduced + H+, proton + Dihydrogeranylgeranyl diphosphate + 5.14352 prot_Q9LMR3 → Nicotinamide adenine dinucleotide phosphate + Tetrahydrogeranylgeranyl diphosphate  (chloroplast)
   Genes: AT1G15710 [At1g15710]
   Note: Imported from aragem model, gpr from Uniprot

9. phytyl-diphosphate:NADP+ oxidoreductase (R08756_EXP_2), EC 1.3.1.-
   Nicotinamide adenine dinucleotide phosphate - reduced + Tetrahydrogeranylgeranyl diphosphate + 4.31244 prot_Q9LMR3 → Nicotinamide adenine dinucleotide phosphate + 2 H+, proton + [PR010401] Phytyl_diphosphate  (chloroplast)
   Genes: AT1G15710 [At1g15710]
   Note: Imported from aragem model, gpr from Uniprot

10. dihydrogeranylgeranyl-diphosphate:NADP+ oxidoreductase (R08754_EXP_3), EC 1.3.1.-
   Nicotinamide adenine dinucleotide phosphate - reduced + 4 H+, proton + Geranylgeranyl_diphosphate + 0.129228 prot_Q9ZUC1 → Nicotinamide adenine dinucleotide phosphate + Dihydrogeranylgeranyl diphosphate  (chloroplast)
   Genes: AOR [At1g23740]
   Note: Imported from aragem model, gpr from Uniprot

11. tetrahydrogeranylgeranyl-diphosphate:NADP+ oxidoreductase (R08755_EXP_3), EC 1.3.1.-
   Nicotinamide adenine dinucleotide phosphate - reduced + H+, proton + Dihydrogeranylgeranyl diphosphate + 23.4694 prot_Q9ZUC1 → Nicotinamide adenine dinucleotide phosphate + Tetrahydrogeranylgeranyl diphosphate  (chloroplast)
   Genes: AOR [At1g23740]
   Note: Imported from aragem model, gpr from Uniprot

12. phytyl-diphosphate:NADP+ oxidoreductase (R08756_EXP_3), EC 1.3.1.-
   Nicotinamide adenine dinucleotide phosphate - reduced + Tetrahydrogeranylgeranyl diphosphate + 18.5423 prot_Q9ZUC1 → Nicotinamide adenine dinucleotide phosphate + 2 H+, proton + [PR010401] Phytyl_diphosphate  (chloroplast)
   Genes: AOR [At1g23740]
   Note: Imported from aragem model, gpr from Uniprot

13. dihydrogeranylgeranyl-diphosphate:NADP+ oxidoreductase (R08754_EXP_4), EC 1.3.1.-
   Nicotinamide adenine dinucleotide phosphate - reduced + 4 H+, proton + Geranylgeranyl_diphosphate + 0.163444 prot_Q9CA67 → Nicotinamide adenine dinucleotide phosphate + Dihydrogeranylgeranyl diphosphate  (chloroplast)
   Genes: AT1G74470 [At1g74470]
   Note: Imported from aragem model, gpr from Uniprot

14. tetrahydrogeranylgeranyl-diphosphate:NADP+ oxidoreductase (R08755_EXP_4), EC 1.3.1.-
   Nicotinamide adenine dinucleotide phosphate - reduced + H+, proton + Dihydrogeranylgeranyl diphosphate + 14.2555 prot_Q9CA67 → Nicotinamide adenine dinucleotide phosphate + Tetrahydrogeranylgeranyl diphosphate  (chloroplast)
   Genes: AT1G74470 [At1g74470]
   Note: Imported from aragem model, gpr from Uniprot

15. phytyl-diphosphate:NADP+ oxidoreductase (R08756_EXP_4), EC 1.3.1.-
   Nicotinamide adenine dinucleotide phosphate - reduced + Tetrahydrogeranylgeranyl diphosphate + 5.17668 prot_Q9CA67 → Nicotinamide adenine dinucleotide phosphate + 2 H+, proton + [PR010401] Phytyl_diphosphate  (chloroplast)
   Genes: AT1G74470 [At1g74470]
   Note: Imported from aragem model, gpr from Uniprot

16. dihydrogeranylgeranyl-diphosphate:NADP+ oxidoreductase (R08754_EXP_5), EC 1.3.1.-
   Nicotinamide adenine dinucleotide phosphate - reduced + 4 H+, proton + Geranylgeranyl_diphosphate + 0.129947 prot_Q9SLA8 → Nicotinamide adenine dinucleotide phosphate + Dihydrogeranylgeranyl diphosphate  (chloroplast)
   Genes: MOD1 [At2g05990]
   Note: Imported from aragem model, gpr from Uniprot

17. tetrahydrogeranylgeranyl-diphosphate:NADP+ oxidoreductase (R08755_EXP_5), EC 1.3.1.-
   Nicotinamide adenine dinucleotide phosphate - reduced + H+, proton + Dihydrogeranylgeranyl diphosphate + 62.1516 prot_Q9SLA8 → Nicotinamide adenine dinucleotide phosphate + Tetrahydrogeranylgeranyl diphosphate  (chloroplast)
   Genes: MOD1 [At2g05990]
   Note: Imported from aragem model, gpr from Uniprot

18. phytyl-diphosphate:NADP+ oxidoreductase (R08756_EXP_5), EC 1.3.1.-
   Nicotinamide adenine dinucleotide phosphate - reduced + Tetrahydrogeranylgeranyl diphosphate + 46.5758 prot_Q9SLA8 → Nicotinamide adenine dinucleotide phosphate + 2 H+, proton + [PR010401] Phytyl_diphosphate  (chloroplast)
   Genes: MOD1 [At2g05990]
   Note: Imported from aragem model, gpr from Uniprot

19. dihydrogeranylgeranyl-diphosphate:NADP+ oxidoreductase (R08754_EXP_6), EC 1.3.1.-
   Nicotinamide adenine dinucleotide phosphate - reduced + 4 H+, proton + Geranylgeranyl_diphosphate + 0.147708 prot_Q9LVI9 → Nicotinamide adenine dinucleotide phosphate + Dihydrogeranylgeranyl diphosphate  (chloroplast)
   Genes: PYD1 [At3g17810]
   Note: Imported from aragem model, gpr from Uniprot

20. tetrahydrogeranylgeranyl-diphosphate:NADP+ oxidoreductase (R08755_EXP_6), EC 1.3.1.-
   Nicotinamide adenine dinucleotide phosphate - reduced + H+, proton + Dihydrogeranylgeranyl diphosphate + 52.7271 prot_Q9LVI9 → Nicotinamide adenine dinucleotide phosphate + Tetrahydrogeranylgeranyl diphosphate  (chloroplast)
   Genes: PYD1 [At3g17810]
   Note: Imported from aragem model, gpr from Uniprot

21. phytyl-diphosphate:NADP+ oxidoreductase (R08756_EXP_6), EC 1.3.1.-
   Nicotinamide adenine dinucleotide phosphate - reduced + Tetrahydrogeranylgeranyl diphosphate + 43.2615 prot_Q9LVI9 → Nicotinamide adenine dinucleotide phosphate + 2 H+, proton + [PR010401] Phytyl_diphosphate  (chloroplast)
   Genes: PYD1 [At3g17810]
   Note: Imported from aragem model, gpr from Uniprot

22. dihydrogeranylgeranyl-diphosphate:NADP+ oxidoreductase (R08754_EXP_7), EC 1.3.1.-
   Nicotinamide adenine dinucleotide phosphate - reduced + 4 H+, proton + Geranylgeranyl_diphosphate + 0.108576 prot_Q9SV68 → Nicotinamide adenine dinucleotide phosphate + Dihydrogeranylgeranyl diphosphate  (chloroplast)
   Genes: AT4G13010 [At4g13010]
   Note: Imported from aragem model, gpr from Uniprot

23. tetrahydrogeranylgeranyl-diphosphate:NADP+ oxidoreductase (R08755_EXP_7), EC 1.3.1.-
   Nicotinamide adenine dinucleotide phosphate - reduced + H+, proton + Dihydrogeranylgeranyl diphosphate + 17.1334 prot_Q9SV68 → Nicotinamide adenine dinucleotide phosphate + Tetrahydrogeranylgeranyl diphosphate  (chloroplast)
   Genes: AT4G13010 [At4g13010]
   Note: Imported from aragem model, gpr from Uniprot

24. phytyl-diphosphate:NADP+ oxidoreductase (R08756_EXP_7), EC 1.3.1.-
   Nicotinamide adenine dinucleotide phosphate - reduced + Tetrahydrogeranylgeranyl diphosphate + 15.2415 prot_Q9SV68 → Nicotinamide adenine dinucleotide phosphate + 2 H+, proton + [PR010401] Phytyl_diphosphate  (chloroplast)
   Genes: AT4G13010 [At4g13010]
   Note: Imported from aragem model, gpr from Uniprot

25. dihydrogeranylgeranyl-diphosphate:NADP+ oxidoreductase (R08754_EXP_8), EC 1.3.1.-
   Nicotinamide adenine dinucleotide phosphate - reduced + 4 H+, proton + Geranylgeranyl_diphosphate + 0.13671 prot_P21218 → Nicotinamide adenine dinucleotide phosphate + Dihydrogeranylgeranyl diphosphate  (chloroplast)
   Genes: PORB [At4g27440]
   Note: Imported from aragem model, gpr from Uniprot

26. tetrahydrogeranylgeranyl-diphosphate:NADP+ oxidoreductase (R08755_EXP_8), EC 1.3.1.-
   Nicotinamide adenine dinucleotide phosphate - reduced + H+, proton + Dihydrogeranylgeranyl diphosphate + 181.115 prot_P21218 → Nicotinamide adenine dinucleotide phosphate + Tetrahydrogeranylgeranyl diphosphate  (chloroplast)
   Genes: PORB [At4g27440]
   Note: Imported from aragem model, gpr from Uniprot

27. phytyl-diphosphate:NADP+ oxidoreductase (R08756_EXP_8), EC 1.3.1.-
   Nicotinamide adenine dinucleotide phosphate - reduced + Tetrahydrogeranylgeranyl diphosphate + 116.594 prot_P21218 → Nicotinamide adenine dinucleotide phosphate + 2 H+, proton + [PR010401] Phytyl_diphosphate  (chloroplast)
   Genes: PORB [At4g27440]
   Note: Imported from aragem model, gpr from Uniprot

28. dihydrogeranylgeranyl-diphosphate:NADP+ oxidoreductase (R08754_EXP_9), EC 1.3.1.-
   Nicotinamide adenine dinucleotide phosphate - reduced + 4 H+, proton + Geranylgeranyl_diphosphate + 0.1447 prot_Q1H537 → Nicotinamide adenine dinucleotide phosphate + Dihydrogeranylgeranyl diphosphate  (chloroplast)
   Genes: PCB2 [At5g18660]
   Note: Imported from aragem model, gpr from Uniprot

29. tetrahydrogeranylgeranyl-diphosphate:NADP+ oxidoreductase (R08755_EXP_9), EC 1.3.1.-
   Nicotinamide adenine dinucleotide phosphate - reduced + H+, proton + Dihydrogeranylgeranyl diphosphate + 157.189 prot_Q1H537 → Nicotinamide adenine dinucleotide phosphate + Tetrahydrogeranylgeranyl diphosphate  (chloroplast)
   Genes: PCB2 [At5g18660]
   Note: Imported from aragem model, gpr from Uniprot

30. phytyl-diphosphate:NADP+ oxidoreductase (R08756_EXP_9), EC 1.3.1.-
   Nicotinamide adenine dinucleotide phosphate - reduced + Tetrahydrogeranylgeranyl diphosphate + 117.062 prot_Q1H537 → Nicotinamide adenine dinucleotide phosphate + 2 H+, proton + [PR010401] Phytyl_diphosphate  (chloroplast)
   Genes: PCB2 [At5g18660]
   Note: Imported from aragem model, gpr from Uniprot

Genes: POR C, PORA, AT1G15710, AOR, AT1G74470, MOD1, PYD1, AT4G13010, PORB, PCB2